One subsystem of lane121s003953_shovill (franciscozorrilla/soil_auxo), a genome-scale metabolic model of an organism or community that the file does not name: 9 reactions and 9 genes.
The model file names no subsystems; reactions are grouped by the subsystem or pathway that their identifiers have in BiGG, VMH, KEGG or MetaCyc, so a group may be only a fragment of its pathway.

- Trans-2-Methylbut-2-enoyl-CoA + H2O → (S)-3-Hydroxy-2-methylbutyryl-CoA in the cytosol. 2 Methylprop 2 enoyl CoA  2 Methylbut 2 enoyl CoA (EC 4.2.1.17), encoded by contig00001_430 or contig00007_100.
- (S)-3-Hydroxy-2-methylbutyryl-CoA + NAD+ ⇌ 2-Methyl-3-acetoacetyl-CoA + H+ + NADH in the cytosol. 3 hydroxyacyl CoA dehydrogenase  2 Methylacetoacetyl CoA (EC 1.1.1.178, 1.1.1.35), encoded by contig00006_93.
- 2-Methyl-3-acetoacetyl-CoA + CoA → Acetyl-CoA + Propanoyl-CoA in the cytosol. 2-Methylacetyl-CoA thiolase (EC 2.3.1.16, 2.3.1.9), encoded by contig00006_92.
- 3-Methylbut-2-enoyl-CoA + ATP + Bicarbonate → 3-Methylglutaconyl-CoA + ADP + H+ + Phosphate in the cytosol. Methylcrotonoyl-CoA carboxylase (EC 6.4.1.4), encoded by contig00007_103.
- 3-Methylglutaconyl-CoA + H2O ⇌ Hydroxymethylglutaryl CoA in the cytosol. Methylglutaconyl-CoA hydratase (EC 4.2.1.18), no gene assigned.
- 4-Methyl-2-oxopentanoate + CoA + NAD+ ⇌ CO2 + Isovaleryl-CoA + NADH in the cytosol. 2-oxoisovalerate dehydrogenase (acylating; 4-methyl-2-oxopentaoate) (EC 1.2.1.25), encoded by contig00004_88 and contig00004_89 and contig00004_90 and contig00004_91.
- 3-Methyl-2-oxobutanoate + CoA + NAD+ → CO2 + Isobutyryl-CoA + NADH in the cytosol. 2-oxoisovalerate dehydrogenase (acylating; 3-methyl-2-oxobutanoate) (EC 1.2.1.25), encoded by contig00004_88 and contig00004_89 and contig00004_90 and contig00004_91.
- FAD + Isobutyryl-CoA ⇌ 2-Methylprop-2-enoyl-CoA + FADH2 in the cytosol. R02661, no gene assigned.
- (S)-3-Methyl-2-oxopentanoate + CoA + NAD+ → 2-Methylbutanoyl-CoA + CO2 + NADH in the cytosol. 2-oxoisovalerate dehydrogenase (acylating; 3-methyl-2-oxopentanoate) (EC 1.2.1.25), encoded by contig00004_88 and contig00004_89 and contig00004_90 and contig00004_91.

Genes: contig00001_430, contig00007_100, contig00006_93, contig00006_92, contig00007_103, contig00004_88, contig00004_89, contig00004_90, contig00004_91

Subsystem: Valine, leucine and isoleucine degradation